One subsystem of AGORA2 Bacillus thuringiensis serovar finitimus YBT 020, a genome-scale metabolic model of Bacillus thuringiensis serovar finitimus YBT 020, version 2.01: 183 reactions and 126 genes.

1. Demand for ATP, Cytosolic
   ATP + H2O → ADP + H+ + phosphate  (cytosol)

2. DNA replication
   → DNA replication  (cytosol)
   Genes: (YBT020_RS28065 or YBT020_RS00125) and YBT020_RS00025 and (YBT020_RS01895 or YBT020_RS28055) and YBT020_RS00190 and YBT020_RS20190 and (YBT020_RS21535 or YBT020_RS29110) and (YBT020_RS08585 or YBT020_RS12435 or YBT020_RS18475) and (YBT020_RS24785 or YBT020_RS22755) and (YBT020_RS27680 or YBT020_RS11560) and (YBT020_RS13960 or YBT020_RS00005) and YBT020_RS19020 and YBT020_RS17850 and YBT020_RS01900 and YBT020_RS19095 and unknown gene and (YBT020_RS29055 or YBT020_RS00010 or YBT020_RS13745) and YBT020_RS22885 and (YBT020_RS29075 or YBT020_RS21380) and YBT020_RS00030 and YBT020_RS19200 and YBT020_RS17845 and unknown gene and YBT020_RS20180

3. Protein biosynthesis
   → Protein biosynthesis  (cytosol)
   Genes: YBT020_RS19055 and YBT020_RS00680 and YBT020_RS00765 and YBT020_RS00790 and YBT020_RS00745 and YBT020_RS00735 and YBT020_RS00085 and YBT020_RS19145 and YBT020_RS27755 and YBT020_RS00810 and YBT020_RS00710 and (YBT020_RS25555 or YBT020_RS23185) and YBT020_RS00675 and YBT020_RS00555 and YBT020_RS00685 and YBT020_RS22730 and YBT020_RS00800 and YBT020_RS00610 and YBT020_RS00840 and YBT020_RS00650 and YBT020_RS00755 and YBT020_RS21465 and YBT020_RS18880 and YBT020_RS19075 and YBT020_RS00670 and unknown gene and YBT020_RS00760 and (YBT020_RS19340 or YBT020_RS11610) and YBT020_RS00615 and unknown gene and YBT020_RS27660 and YBT020_RS00690 and YBT020_RS22205 and YBT020_RS23580 and unknown gene and YBT020_RS00730 and YBT020_RS22140 and YBT020_RS21530 and YBT020_RS00665 and YBT020_RS18990 and YBT020_RS21930 and YBT020_RS00695 and YBT020_RS22655 and YBT020_RS22650 and YBT020_RS01980 and YBT020_RS00225 and YBT020_RS00620 and YBT020_RS00725 and YBT020_RS00795 and YBT020_RS22660 and YBT020_RS00645 and YBT020_RS00740 and YBT020_RS27685 and YBT020_RS00360 and YBT020_RS27675 and YBT020_RS19190 and YBT020_RS00705 and YBT020_RS00750 and YBT020_RS00835 and YBT020_RS00720 and YBT020_RS01985 and (YBT020_RS21245 or YBT020_RS00590 or YBT020_RS21635) and YBT020_RS23150 and YBT020_RS21855 and YBT020_RS22735 and (YBT020_RS12480 or YBT020_RS22745) and YBT020_RS01990 and YBT020_RS00565 and YBT020_RS19480 and (YBT020_RS11595 or YBT020_RS27100) and YBT020_RS26940 and YBT020_RS00700 and YBT020_RS00430 and YBT020_RS00715 and (YBT020_RS21925 or YBT020_RS11630) and (YBT020_RS16740 or YBT020_RS06940) and YBT020_RS22130

4. RNA transcription
   → RNA transcription  (cytosol)
   Genes: YBT020_RS19100 and YBT020_RS00805 and YBT020_RS08715 and (YBT020_RS29085 or YBT020_RS21375) and YBT020_RS00635 and YBT020_RS27625 and YBT020_RS00630 and unknown gene and YBT020_RS27750 and YBT020_RS19060 and YBT020_RS27620 and YBT020_RS18920 and unknown gene

Boundary reactions, cytosol, leaves the system: 4-Hydroxy-benzyl alcohol; 5-deoxyribose; 5-Methylthio-D-ribose; S-Adenosyl-4-methylthio-2-oxobutanoate; Hydroquinone; Sodium; Biotin; 5-Deoxyadenosine; [ThiS protein].

Boundary reactions, cytosol, both ways: 4,5-dihydroxy-2,3-pentanedione; Produced biomass; Peptidoglycan polymer (n-1 subunits); Sulfur; Thiocarboxy-[ThiS protein].

Boundary reactions, extracellular space, both ways: 1,2-Diacyl-sn-glycerol (dioctadecanoyl, n-C18:0); 2-Hydroxyphenylacetate; (3,4-dihydroxyphenyl)acetate; 3-Hydroxyphenylacetate; 4-Aminobutanoate; 5-Aminosalicylic Acid (Mesalamine); 5-Fluorouracil; 5-Methylthioadenosine; 7-Aminoclonazepam; L-cysteate(1-); Tyr-194 of apo-glycogenin protein (primer for glycogen synthesis); Acetate; N-Acetyl-5-Aminosalicylic Acid; Acetoacetate; Acetaldehyde; N-acetyl-D-glucosamine; N-Acetylisoniazid; (R)-Acetoin; Adenosylcobalamin; D-alanine; L-alanine; L-alanyl-L-aspartate; L-alanyl-L-glutamine; L-alanyl-L-glutamate; L-alanylglycine; L-alanyl-L-histidine; L-alanyl-L-leucine; L-alanyl-L-threonine; 7-Amino Nitrozepam; L-arabinose; Arbutin; L-arginine; Arsenobetaine; arsenite; arsenate; L-aspartate; (R)-3-hydroxybutyrate; Biotin; Butyrate; butanesulfonate; benzoate; Benzamide; calcium(2+); Cadmium; cellobiose; L-cysteinylglycine; Chloramphenicol; Choline; Citrate; Chloride; Carbon dioxide; Co2+; crotonobetaine; Cu2+; Clonazepam; Dextrin; Gemcitabine; 2,2-Difluorodeoxyuridine; 2-deoxy-D-ribose; ethanesulfonate; Ethanol; 5-Fluorocytosine; Fe2+; Fe3+; Ferrichrome; Folate; Formate; D-Fructose; Fumarate; galactitol; D-Glucosamine; gamma-butyrobetaine; glycolaldehyde; D-glucose; D-gluconate; L-glutamine; L-glutamate; Glycine; Glycyl-L-asparagine; Glycyl-L-aspartate; glycine betaine; Glycerol; Glycerol 3-phosphate; Gly-Cys; Glycyl-L-glutamine; Glycyl-L-glutamate; glycogen, structure 2 (glycogenin-1,6-{7[1,4-Glc], 4[1,4-Glc]}); glycogen, structure 4 (glycogenin-1,6-{2[1,4-Glc], [1,4-Glc]}); glycogen, structure 5 (glycogenin-2[1,4-Glc]); Glycylleucine; Glycyl-L-methionine; Glycylphenylalanine; Glycylproline; Glycyl-L-tyrosine; proton; Water; hexanesulfonate; Hg2+; Hypoxanthine; L-isoleucine; Isethionic acid; Isoniazid; potassium; L-lactate; L-leucine; L-lysine; L-malate; Maltose; Maltohexaose; maltotriose; D-Mannose; methanol; D-Methionine; L-methionine; L-methionyl-L-alanine; L-methionine-R-sulfoxide; L-Methionine Sulfoxide; magnesium; Mn2+; D-Mannitol; Molybdate; 3-(n-Morpholino)Propanesulfonic Acid; Menaquinone 8; methanesulfonate; Sodium; Nicotinate; Nitrosochloramphenicol; Ammonium; NMN; Nitrite; Nitrate; Nitrazepam, Benzalin, Neozepam; O2; Ornithine; oxalate(2-); Lead; Protoheme; hydrogenphosphate; Pimelate; (R)-Pantothenate; Diphosphate; L-proline; Putrescine; R406; R788 (Fostamatinib); D-ribose; Riboflavin; Salicin; D-glucitol; D-serine.

Boundary reactions, extracellular space, both ways: L-serine; sulfate; Spermidine; starch, structure 1 (1,6-{7[1,4-Glc], 4[1,4-Glc]}); starch, structure 2 (1,6-{2[1,4-Glc], [1,4-Glc]}); Succinate; Sucrose; sulfoacetate; Taurine; Thiamin; Trehalose; uracil; L-valine; Xanthine; Zinc.

Genes: YBT020_RS28065, YBT020_RS00125, YBT020_RS00025, YBT020_RS01895, YBT020_RS28055, YBT020_RS00190, YBT020_RS20190, YBT020_RS21535, YBT020_RS29110, YBT020_RS08585, YBT020_RS12435, YBT020_RS18475, YBT020_RS24785, YBT020_RS22755, YBT020_RS27680, YBT020_RS11560, YBT020_RS13960, YBT020_RS00005, YBT020_RS19020, YBT020_RS17850, YBT020_RS01900, YBT020_RS19095, YBT020_RS29055, YBT020_RS00010, YBT020_RS13745, YBT020_RS22885, YBT020_RS29075, YBT020_RS21380, YBT020_RS00030, YBT020_RS19200, YBT020_RS17845, YBT020_RS20180, YBT020_RS19055, YBT020_RS00680, YBT020_RS00765, YBT020_RS00790, YBT020_RS00745, YBT020_RS00735, YBT020_RS00085, YBT020_RS19145, YBT020_RS27755, YBT020_RS00810, YBT020_RS00710, YBT020_RS25555, YBT020_RS23185, YBT020_RS00675, YBT020_RS00555, YBT020_RS00685, YBT020_RS22730, YBT020_RS00800, YBT020_RS00610, YBT020_RS00840, YBT020_RS00650, YBT020_RS00755, YBT020_RS21465, YBT020_RS18880, YBT020_RS19075, YBT020_RS00670, YBT020_RS00760, YBT020_RS19340, YBT020_RS11610, YBT020_RS00615, YBT020_RS27660, YBT020_RS00690, YBT020_RS22205, YBT020_RS23580, YBT020_RS00730, YBT020_RS22140, YBT020_RS21530, YBT020_RS00665, YBT020_RS18990, YBT020_RS21930, YBT020_RS00695, YBT020_RS22655, YBT020_RS22650, YBT020_RS01980, YBT020_RS00225, YBT020_RS00620, YBT020_RS00725, YBT020_RS00795, YBT020_RS22660, YBT020_RS00645, YBT020_RS00740, YBT020_RS27685, YBT020_RS00360, YBT020_RS27675, YBT020_RS19190, YBT020_RS00705, YBT020_RS00750, YBT020_RS00835, YBT020_RS00720, YBT020_RS01985, YBT020_RS21245, YBT020_RS00590, YBT020_RS21635, YBT020_RS23150, YBT020_RS21855, YBT020_RS22735, YBT020_RS12480, YBT020_RS22745, YBT020_RS01990, YBT020_RS00565, YBT020_RS19480, YBT020_RS11595, YBT020_RS27100, YBT020_RS26940, YBT020_RS00700, YBT020_RS00430, YBT020_RS00715, YBT020_RS21925, YBT020_RS11630, YBT020_RS16740, YBT020_RS06940, YBT020_RS22130, YBT020_RS19100, YBT020_RS00805, YBT020_RS08715, YBT020_RS29085, YBT020_RS21375, YBT020_RS00635, YBT020_RS27625, YBT020_RS00630, YBT020_RS27750, YBT020_RS19060, YBT020_RS27620, YBT020_RS18920

Subsystem: Exchange/demand reaction